unknown_taxon_SEED_model (freiburgermsu/CommScores): molybdenum cofactor biosynthesis
Organism: an organism or community that the file does not name
6 reactions and 10 genes.
The model file names no subsystems; reactions are grouped by the subsystem or pathway that their identifiers have in BiGG, VMH, KEGG or MetaCyc, so a group may be only a fragment of its pathway.

1. ATP phosphohydrolase molybdate importing (rxn05619_c0), EC 3.6.3.29, 3.A.1.8.-
   H2O [cytosol] + ATP [cytosol] + Molybdate [extracellular] → ADP [cytosol] + Phosphate [cytosol] + H+ [cytosol] + Molybdate [cytosol]
   Genes: PK_S18_assembly.RAST.CDS.1574 or PK_S18_assembly.RAST.CDS.1574_mRNA

2. adenylyl molybdopterin molybdate molybdate transferase AMP forming (rxn16583_c0), EC 2.10.1.1
   H+ + Molybdate + 5'-O-{[({[(5aR,8R,9aR)-2-amino-4-oxo-6-sulfanyl-7-sulfido-3,5,5a,8,9a,10-hexahydro-4H-pyrano[3,2-g]pteridin-8-yl]methoxy}phosphinato)oxy]phosphinato}adenosine → H2O + AMP + Mo-molybdopterin  (cytosol)
   Genes: PK_S18_assembly.RAST.CDS.5605 or PK_S18_assembly.RAST.CDS.5605_mRNA

3. rxn45996_c0, EC 4.6.1.17
   H2O + (8S)-3',8-cyclo-7,8-dihydroguanosine 5'-triphosphate ⇌ PPi + 8-amino-2,12,12-trihydroxy-4,4a,5a,6,9,10,11,11a,12,12a-decahydro-[1,3,2]dioxaphosphinino[4',5':5,6]pyrano[3,2-g]pteridine 2-oxide  (cytosol)
   Genes: PK_S18_assembly.RAST.CDS.3101 or PK_S18_assembly.RAST.CDS.3101_mRNA

4. rxn41896_c0, EC 2.8.1.12
   H2O + 8-amino-2,12,12-trihydroxy-4,4a,5a,6,9,10,11,11a,12,12a-decahydro-[1,3,2]dioxaphosphinino[4',5':5,6]pyrano[3,2-g]pteridine 2-oxide + 2 Thiocarboxylated-MPT-synthases ⇌ 4 H+ + Molybdopterin + 2 C-terminal Gly-Gly residue  (cytosol)
   Genes: PK_S18_assembly.RAST.CDS.3103 or PK_S18_assembly.RAST.CDS.3103_mRNA

5. thiocarboxylated molybdopterin synthase cyclic pyranopterin monophosphate sulfurtransferase (rxn24830_c0), EC 2.8.1.12
   Molybdopterin + 2 MPT Synthases → H2O + 8-amino-2,12,12-trihydroxy-4,4a,5a,6,9,10,11,11a,12,12a-decahydro-[1,3,2]dioxaphosphinino[4',5':5,6]pyrano[3,2-g]pteridine 2-oxide + 2 Thiocarboxylated-MPT-synthases  (cytosol)
   Genes: PK_S18_assembly.RAST.CDS.3103 or PK_S18_assembly.RAST.CDS.3103_mRNA

6. adenylyltransferase and sulfurtransferase MOCS3 (rxn21729_c0), EC 2.7.7.80
   PPi + Carboxyadenylated-MPT-synthases → ATP + MPT Synthases  (cytosol)
   Genes: PK_S18_assembly.RAST.CDS.2970 or PK_S18_assembly.RAST.CDS.2970_mRNA

Genes: PK_S18_assembly.RAST.CDS.1574, PK_S18_assembly.RAST.CDS.1574_mRNA, PK_S18_assembly.RAST.CDS.3101, PK_S18_assembly.RAST.CDS.3101_mRNA, PK_S18_assembly.RAST.CDS.3103, PK_S18_assembly.RAST.CDS.3103_mRNA, PK_S18_assembly.RAST.CDS.2970, PK_S18_assembly.RAST.CDS.2970_mRNA, PK_S18_assembly.RAST.CDS.5605, PK_S18_assembly.RAST.CDS.5605_mRNA